# Metabolic pathways - Lacunisphaera limnophila (part 2 of 6)
KEGG pathway obg01100
Organism: Lacunisphaera limnophila (Prokaryotes > Bacteria > Verrucomicrobiota > Lacunisphaera)
Genes are placed on KEGG's reference pathway by orthology. The organism may not use every step.

Lysine biosynthesis, DAP aminotransferase pathway, aspartate => lysine (module M00527, complete in this genome):
6) LL-2,6-Diaminoheptanedioate <=> meso-2,6-Diaminoheptanedioate (R02735, EC 5.1.1.7). Catalysed by diaminopimelate epimerase: dapF (Verru16b_03415).
7) meso-2,6-Diaminoheptanedioate <=> L-Lysine. meso-2,6-Diaminoheptanedioate <=> L-Lysine + CO2 (R00451, EC 4.1.1.20). Catalysed by diaminopimelate decarboxylase: lysA (Verru16b_00806).

Deoxyribonucleotide biosynthesis, ADP/GDP/CDP/UDP => dATP/dGTP/dCTP/dUTP (module M00053, complete in this genome):
1) ADP <=> dADP. dADP + Thioredoxin disulfide + H2O <=> Thioredoxin + ADP (R02017, EC 1.17.4.1). Catalysed by ribonucleoside-diphosphate reductase alpha chain: nrdA (Verru16b_00227); ribonucleoside-diphosphate reductase beta chain: nrdB (Verru16b_00226).
2) dADP <=> dATP. ATP + dADP <=> ADP + dATP (R01137, EC 2.7.4.6). Catalysed by nucleoside-diphosphate kinase: ndk (Verru16b_03240).
3) New starting compound: GDP <=> dGDP. dGDP + Thioredoxin disulfide + H2O <=> GDP + Thioredoxin (R02019, EC 1.17.4.1). Catalysed by ribonucleoside-diphosphate reductase alpha chain: nrdA; ribonucleoside-diphosphate reductase beta chain: nrdB.
4) dGDP <=> dGTP. ATP + dGDP <=> ADP + dGTP (R01857, EC 2.7.4.6). Catalysed by nucleoside-diphosphate kinase: ndk.
5) New starting compound: CDP <=> dCDP. dCDP + Thioredoxin disulfide + H2O <=> Thioredoxin + CDP (R02024, EC 1.17.4.1). Catalysed by ribonucleoside-diphosphate reductase alpha chain: nrdA; ribonucleoside-diphosphate reductase beta chain: nrdB.
6) dCDP <=> dCTP. ATP + dCDP <=> ADP + dCTP (R02326, EC 2.7.4.6). Catalysed by nucleoside-diphosphate kinase: ndk.
7) New starting compound: UDP <=> dUDP. dUDP + Thioredoxin disulfide + H2O <=> Thioredoxin + UDP (R02018, EC 1.17.4.1). Catalysed by ribonucleoside-diphosphate reductase alpha chain: nrdA; ribonucleoside-diphosphate reductase beta chain: nrdB.
8) dUDP <=> dUTP. ATP + dUDP <=> ADP + dUTP (R02331, EC 2.7.4.6). Catalysed by nucleoside-diphosphate kinase: ndk.

PreQ1 biosynthesis, GTP => 7-Aminomethyl-7-deazaguanine (module M00988, complete in this genome):
1) GTP <=> Formamidopyrimidine nucleoside triphosphate. GTP + H2O <=> Formamidopyrimidine nucleoside triphosphate (R00428, EC 3.5.4.16). Catalysed by GTP cyclohydrolase IB: folE2_1 (Verru16b_00541), folE2_2 (Verru16b_03197).
2) Formamidopyrimidine nucleoside triphosphate <=> 2,5-Diaminopyrimidine nucleoside triphosphate. Formamidopyrimidine nucleoside triphosphate + H2O <=> 2,5-Diaminopyrimidine nucleoside triphosphate + Formate (R05046, EC 3.5.4.16). Catalysed by GTP cyclohydrolase IB: folE2_1, folE2_2.
3) 2,5-Diaminopyrimidine nucleoside triphosphate <=> 2,5-Diamino-6-(5'-triphosphoryl-3',4'-trihydroxy-2'-oxopentyl)-amino-4-oxopyrimidine (R05048, EC 3.5.4.16). Catalysed by GTP cyclohydrolase IB: folE2_1, folE2_2.
4) 2,5-Diamino-6-(5'-triphosphoryl-3',4'-trihydroxy-2'-oxopentyl)-amino-4-oxopyrimidine <=> 7,8-Dihydroneopterin 3'-triphosphate. 7,8-Dihydroneopterin 3'-triphosphate + H2O <=> 2,5-Diamino-6-(5'-triphosphoryl-3',4'-trihydroxy-2'-oxopentyl)-amino-4-oxopyrimidine (R04639, EC 3.5.4.16). Catalysed by GTP cyclohydrolase IB: folE2_1, folE2_2.
5) 7,8-Dihydroneopterin 3'-triphosphate <=> 6-Carboxy-5,6,7,8-tetrahydropterin. 7,8-Dihydroneopterin 3'-triphosphate + H2O <=> 6-Carboxy-5,6,7,8-tetrahydropterin + Acetaldehyde + Triphosphate (R09959, EC 4.1.2.50). Catalysed by 6-pyruvoyltetrahydropterin/6-carboxytetrahydropterin synthase: queD_1 (Verru16b_00542), queD_2 (Verru16b_01697).
6) 6-Carboxy-5,6,7,8-tetrahydropterin <=> 7-Carboxy-7-carbaguanine. 6-Carboxy-5,6,7,8-tetrahydropterin <=> 7-Carboxy-7-carbaguanine + Ammonia (R10002, EC 4.3.99.3). Catalysed by 7-carboxy-7-deazaguanine synthase: queE_1 (Verru16b_01064), queE_2 (Verru16b_03198).
7) 7-Carboxy-7-carbaguanine <=> 7-Cyano-7-carbaguanine. 2 ATP + Ammonia + 7-Carboxy-7-carbaguanine <=> 2 AMP + 2 Diphosphate + 7-Cyano-7-carbaguanine (R09978, EC 6.3.4.20). Catalysed by 7-cyano-7-deazaguanine synthase: queC_1 (Verru16b_01065), queC_2 (Verru16b_03201), queC_3 (Verru16b_03529).
8) 7-Cyano-7-carbaguanine <=> 7-Aminomethyl-7-carbaguanine. 7-Aminomethyl-7-carbaguanine + 2 NADP+ <=> 7-Cyano-7-carbaguanine + 2 NADPH + 2 H+ (R07605, EC 1.7.1.13). Catalysed by 7-cyano-7-deazaguanine reductase: queF (Verru16b_01667).

Ornithine biosynthesis, glutamate => ornithine (module M00028, complete in this genome):
1) L-Glutamate <=> N-Acetyl-L-glutamate. Acetyl-CoA + L-Glutamate <=> CoA + N-Acetyl-L-glutamate (R00259, EC 2.3.1.1). Catalysed by glutamate N-acetyltransferase / amino-acid N-acetyltransferase: argJ (Verru16b_00851); amino-acid N-acetyltransferase: argA (Verru16b_02885).
2) N-Acetyl-L-glutamate <=> N-Acetyl-L-glutamate 5-phosphate. ATP + N-Acetyl-L-glutamate <=> ADP + N-Acetyl-L-glutamate 5-phosphate (R02649, EC 2.7.2.8). Catalysed by acetylglutamate kinase: argB (Verru16b_00848).
3) N-Acetyl-L-glutamate 5-phosphate <=> N-Acetyl-L-glutamate 5-semialdehyde. N-Acetyl-L-glutamate 5-semialdehyde + Orthophosphate + NADP+ <=> N-Acetyl-L-glutamate 5-phosphate + NADPH + H+ (R03443, EC 1.2.1.38). Catalysed by N-acetyl-gamma-glutamyl-phosphate reductase: argC (Verru16b_00852).
4) N-Acetyl-L-glutamate 5-semialdehyde <=> N-Acetylornithine. N-Acetylornithine + 2-Oxoglutarate <=> N-Acetyl-L-glutamate 5-semialdehyde + L-Glutamate (R02283, EC 2.6.1.11). Catalysed by acetylornithine/N-succinyldiaminopimelate aminotransferase: argD (Verru16b_00847).
5) N-Acetylornithine <=> L-Ornithine. N-Acetylornithine + L-Glutamate <=> L-Ornithine + N-Acetyl-L-glutamate (R02282, EC 2.3.1.35). Catalysed by glutamate N-acetyltransferase / amino-acid N-acetyltransferase: argJ.

Guanine ribonucleotide biosynthesis, IMP => GDP,GTP (module M00050, complete in this genome):
1) IMP <=> Xanthosine 5'-phosphate. IMP + NAD+ + H2O <=> Xanthosine 5'-phosphate + NADH + H+ (R01130, EC 1.1.1.205). Catalysed by IMP dehydrogenase: guaB (Verru16b_03246).
2) Xanthosine 5'-phosphate <=> GMP. ATP + Xanthosine 5'-phosphate + Ammonia <=> AMP + Diphosphate + GMP (R01230, EC 6.3.5.2). Catalysed by GMP synthase (glutamine-hydrolysing): guaA (Verru16b_00446). Alternatively: ATP + Xanthosine 5'-phosphate + L-Glutamine + H2O <=> AMP + Diphosphate + GMP + L-Glutamate (R01231, EC 6.3.5.2). Catalysed by GMP synthase (glutamine-hydrolysing): guaA.
3) GMP <=> GDP. ATP + GMP <=> ADP + GDP (R00332, EC 2.7.4.8). Catalysed by guanylate kinase: gmk (Verru16b_01099).
4) GDP <=> GTP. ATP + GDP <=> ADP + GTP (R00330, EC 2.7.4.6). Catalysed by nucleoside-diphosphate kinase: ndk.

Pyrimidine ribonucleotide biosynthesis, UMP => UDP/UTP,CDP/CTP (module M00052, complete in this genome):
1) UMP <=> UDP. ATP + UMP <=> ADP + UDP (R00158, EC 2.7.4.22). Catalysed by uridylate kinase: pyrH (Verru16b_01794).
2) UDP <=> UTP. ATP + UDP <=> ADP + UTP (R00156, EC 2.7.4.6). Catalysed by nucleoside-diphosphate kinase: ndk.
3) UTP <=> CTP. ATP + UTP + Ammonia <=> ADP + Orthophosphate + CTP (R00571, EC 6.3.4.2). Catalysed by CTP synthase: pyrG (Verru16b_00128). Alternatively: ATP + UTP + L-Glutamine + H2O <=> ADP + Orthophosphate + CTP + L-Glutamate (R00573, EC 6.3.4.2). Catalysed by CTP synthase: pyrG.
4) CTP <=> CDP. ATP + CDP <=> ADP + CTP (R00570, EC 2.7.4.6). Catalysed by nucleoside-diphosphate kinase: ndk.

NAD biosynthesis, aspartate => quinolinate => NAD (module M00115, complete in this genome):
1) L-Aspartate <=> Iminoaspartate. L-Aspartate + Oxygen <=> Iminoaspartate + Hydrogen peroxide (R00481, EC 1.4.3.16). Catalysed by L-aspartate oxidase: nadB (Verru16b_01103).
2) Iminoaspartate <=> Quinolinate. Quinolinate + 2 H2O + Orthophosphate <=> Iminoaspartate + Glycerone phosphate (R04292, EC 2.5.1.72). Catalysed by quinolinate synthase: nadA (Verru16b_01105).
3) Quinolinate <=> Nicotinate D-ribonucleotide. Nicotinate D-ribonucleotide + Diphosphate + CO2 <=> Quinolinate + 5-Phospho-alpha-D-ribose 1-diphosphate (R03348, EC 2.4.2.19). Catalysed by nicotinate-nucleotide pyrophosphorylase (carboxylating): nadC (Verru16b_01104).
4) Nicotinate D-ribonucleotide <=> Deamino-NAD+. ATP + Nicotinate D-ribonucleotide <=> Diphosphate + Deamino-NAD+ (R03005, EC 2.7.7.1, 2.7.7.18). Catalysed by nicotinate-nucleotide adenylyltransferase: nadD (Verru16b_01597); HTH-type transcriptional regulator, transcriptional repressor of NAD biosynthesis genes: Verru16b_03206.
5) Deamino-NAD+ <=> NAD+. ATP + Deamino-NAD+ + L-Glutamine + H2O <=> AMP + Diphosphate + NAD+ + L-Glutamate (R00257, EC 6.3.5.1). Catalysed by NAD+ synthase (glutamine-hydrolysing): nadE (Verru16b_02904).

Pantothenate biosynthesis, valine/L-aspartate => pantothenate (module M00119, complete in this genome):
1) L-Valine <=> 3-Methyl-2-oxobutanoic acid. Reaction R01214 (ilvE), as in step 5 of module M00019.
2) 3-Methyl-2-oxobutanoic acid <=> 2-Dehydropantoate. 5,10-Methylenetetrahydrofolate + 3-Methyl-2-oxobutanoic acid + H2O <=> Tetrahydrofolate + 2-Dehydropantoate (R01226, EC 2.1.2.11). Catalysed by 3-methyl-2-oxobutanoate hydroxymethyltransferase: panB (Verru16b_01844).
3) 2-Dehydropantoate <=> (R)-Pantoate. (R)-Pantoate + NADP+ <=> 2-Dehydropantoate + NADPH + H+ (R02472, EC 1.1.1.169). Catalysed by 2-dehydropantoate 2-reductase: panE_1 (Verru16b_00657), panE_2 (Verru16b_01435).
4) New starting compound: L-Aspartate <=> beta-Alanine. L-Aspartate <=> beta-Alanine + CO2 (R00489, EC 4.1.1.11). Catalysed by aspartate 1-decarboxylase: panD (Verru16b_01848).
5) (R)-Pantoate + beta-Alanine <=> Pantothenate. ATP + (R)-Pantoate + beta-Alanine <=> AMP + Diphosphate + Pantothenate (R02473, EC 6.3.2.1). Catalysed by pantoate--beta-alanine ligase: panC_1 (Verru16b_00658), panC_2 (Verru16b_01845).

Coenzyme A biosynthesis, pantothenate => CoA (module M00120, complete in this genome):
1) Pantothenate <=> D-4'-Phosphopantothenate. ATP + Pantothenate <=> ADP + D-4'-Phosphopantothenate (R03018, EC 2.7.1.33). Catalysed by type III pantothenate kinase: coaX (Verru16b_01847).
2) D-4'-Phosphopantothenate <=> (R)-4'-Phosphopantothenoyl-L-cysteine. CTP + D-4'-Phosphopantothenate + L-Cysteine <=> CMP + Diphosphate + (R)-4'-Phosphopantothenoyl-L-cysteine (R04231, EC 6.3.2.5). Catalysed by phosphopantothenoylcysteine decarboxylase / phosphopantothenate---cysteine ligase: coaBC (Verru16b_01846).
3) (R)-4'-Phosphopantothenoyl-L-cysteine <=> Pantetheine 4'-phosphate. (R)-4'-Phosphopantothenoyl-L-cysteine <=> Pantetheine 4'-phosphate + CO2 (R03269, EC 4.1.1.36). Catalysed by phosphopantothenoylcysteine decarboxylase / phosphopantothenate---cysteine ligase: coaBC.
4) Pantetheine 4'-phosphate <=> Dephospho-CoA. ATP + Pantetheine 4'-phosphate <=> Diphosphate + Dephospho-CoA (R03035, EC 2.7.7.3). Catalysed by pantetheine-phosphate adenylyltransferase: coaD (Verru16b_02570).
5) Dephospho-CoA <=> CoA. ATP + Dephospho-CoA <=> ADP + CoA (R00130, EC 2.7.1.24). Catalysed by dephospho-CoA kinase: coaE (Verru16b_03167).

Adenine ribonucleotide biosynthesis, IMP => ADP,ATP (module M00049, complete in this genome):
1) IMP <=> N6-(1,2-Dicarboxyethyl)-AMP. GTP + IMP + L-Aspartate <=> GDP + Orthophosphate + N6-(1,2-Dicarboxyethyl)-AMP (R01135, EC 6.3.4.4). Catalysed by adenylosuccinate synthase: purA (Verru16b_03250).
2) N6-(1,2-Dicarboxyethyl)-AMP <=> AMP. N6-(1,2-Dicarboxyethyl)-AMP <=> Fumarate + AMP (R01083, EC 4.3.2.2). Catalysed by adenylosuccinate lyase: purB.
3) AMP <=> ADP. ATP + AMP <=> 2 ADP (R00127, EC 2.7.4.3). Catalysed by adenylate kinase: adk_1 (Verru16b_00454), adk_2 (Verru16b_02106).
4) ADP <=> ATP. ATP + NDP <=> ADP + Nucleoside triphosphate (R00331, EC 2.7.4.6). Catalysed by nucleoside-diphosphate kinase: ndk.

CMP-KDO biosynthesis, ribulose-5P => CMP-KDO (module M00063, complete in this genome):
1) D-Ribulose 5-phosphate <=> D-Arabinose 5-phosphate. D-Arabinose 5-phosphate <=> D-Ribulose 5-phosphate (R01530, EC 5.3.1.13). Catalysed by arabinose-5-phosphate isomerase: kdsD (Verru16b_01695).
2) D-Arabinose 5-phosphate <=> 3-Deoxy-D-manno-octulosonate 8-phosphate. 3-Deoxy-D-manno-octulosonate 8-phosphate + Orthophosphate <=> Phosphoenolpyruvate + D-Arabinose 5-phosphate + H2O (R03254, EC 2.5.1.55). Catalysed by 2-dehydro-3-deoxyphosphooctonate aldolase (KDO 8-P synthase): kdsA (Verru16b_00127).
3) 3-Deoxy-D-manno-octulosonate 8-phosphate <=> 3-Deoxy-D-manno-octulosonate. 3-Deoxy-D-manno-octulosonate 8-phosphate + H2O <=> 3-Deoxy-D-manno-octulosonate + Orthophosphate (R03350, EC 3.1.3.45). Catalysed by 3-deoxy-D-manno-octulosonate 8-phosphate phosphatase (KDO 8-P phosphatase): kdsC (Verru16b_02347).
4) 3-Deoxy-D-manno-octulosonate <=> CMP-3-deoxy-D-manno-octulosonate. CTP + 3-Deoxy-D-manno-octulosonate <=> Diphosphate + CMP-3-deoxy-D-manno-octulosonate (R03351, EC 2.7.7.38). Catalysed by 3-deoxy-manno-octulosonate cytidylyltransferase (CMP-KDO synthetase): kdsB (Verru16b_00743).

Glycine cleavage system (module M00621, complete in this genome):
1) Glycine + Lipoylprotein <=> [Protein]-S8-aminomethyldihydrolipoyllysine + CO2 (R03425, EC 1.4.4.2). Catalysed by glycine cleavage system P protein (glycine dehydrogenase): gcvP (Verru16b_00653).
2) [Protein]-S8-aminomethyldihydrolipoyllysine + Tetrahydrofolate <=> Dihydrolipoylprotein + 5,10-Methylenetetrahydrofolate + Ammonia (R04125, EC 2.1.2.10). Catalysed by glycine cleavage system T protein (aminomethyltransferase): gcvT (Verru16b_02662).
3) Dihydrolipoylprotein <=> Lipoylprotein. Dihydrolipoylprotein + NAD+ <=> Lipoylprotein + NADH + H+ (R03815, EC 1.8.1.4). Catalysed by dihydrolipoyl dehydrogenase: lpd_1, lpd_2.
4) From the substrate of step 2: Glycine + Tetrahydrofolate <=> Ammonia + 5,10-Methylenetetrahydrofolate. Glycine + Tetrahydrofolate + NAD+ <=> 5,10-Methylenetetrahydrofolate + Ammonia + CO2 + NADH + H+ (R01221, EC 1.4.1.27). Catalysed by glycine cleavage system P protein (glycine dehydrogenase): gcvP; dihydrolipoyl dehydrogenase: lpd_1, lpd_2; glycine cleavage system T protein (aminomethyltransferase): gcvT; glycine cleavage system H protein: gcvH (Verru16b_02663).

Leucine biosynthesis, 2-oxoisovalerate => 2-oxoisocaproate (module M00432, complete in this genome):
1) 3-Methyl-2-oxobutanoic acid + Acetyl-CoA <=> alpha-Isopropylmalate. alpha-Isopropylmalate + CoA <=> Acetyl-CoA + 3-Methyl-2-oxobutanoic acid + H2O (R01213, EC 2.3.3.13). Catalysed by 2-isopropylmalate synthase: leuA_1 (Verru16b_03453), leuA_2 (Verru16b_03454).
2) alpha-Isopropylmalate => (2R,3S)-3-Isopropylmalate. alpha-Isopropylmalate <=> 2-Isopropylmaleate + H2O (R03968, EC 4.2.1.33). Catalysed by 3-isopropylmalate/(R)-2-methylmalate dehydratase large subunit: leuC (Verru16b_01992); 3-isopropylmalate/(R)-2-methylmalate dehydratase small subunit: leuD (Verru16b_01991). Then: (2R,3S)-3-Isopropylmalate <=> 2-Isopropylmaleate + H2O (R04001, EC 4.2.1.33). Catalysed by 3-isopropylmalate/(R)-2-methylmalate dehydratase large subunit: leuC; 3-isopropylmalate/(R)-2-methylmalate dehydratase small subunit: leuD.
3) (2R,3S)-3-Isopropylmalate <=> 4-Methyl-2-oxopentanoate. (2R,3S)-3-Isopropylmalate + NAD+ <=> (2S)-2-Isopropyl-3-oxosuccinate + NADH + H+ (R04426, EC 1.1.1.85). Catalysed by 3-isopropylmalate dehydrogenase: leuB (Verru16b_03451). Then: 4-Methyl-2-oxopentanoate + CO2 <=> (2S)-2-Isopropyl-3-oxosuccinate (R01652). Non-enzymatic.

Pyruvate oxidation, pyruvate => acetyl-CoA (module M00307, complete in this genome):
1) Pyruvate + Thiamin diphosphate => 2-(alpha-Hydroxyethyl)thiamine diphosphate. Pyruvate + Thiamin diphosphate <=> 2-(alpha-Hydroxyethyl)thiamine diphosphate + CO2 (R00014, EC 1.2.4.1, 2.2.1.6). Catalysed by pyruvate dehydrogenase E1 component subunit alpha: acoA (Verru16b_02642); pyruvate dehydrogenase E1 component subunit beta: pdhB (Verru16b_02641); acetolactate synthase I/II/III large subunit: ilvB1; acetolactate synthase I/III small subunit: ilvH.
2) 2-(alpha-Hydroxyethyl)thiamine diphosphate + Enzyme N6-(lipoyl)lysine <=> [Dihydrolipoyllysine-residue acetyltransferase] S-acetyldihydrolipoyllysine + Thiamin diphosphate (R03270, EC 1.2.4.1). Catalysed by pyruvate dehydrogenase E1 component subunit alpha: acoA; pyruvate dehydrogenase E1 component subunit beta: pdhB.
3) [Dihydrolipoyllysine-residue acetyltransferase] S-acetyldihydrolipoyllysine => Acetyl-CoA + Enzyme N6-(dihydrolipoyl)lysine. Reaction R02569. No gene is listed for this step.
- Alternative to steps 1-3: Pyruvate <=> Acetyl-CoA. Pyruvate + CoA + NAD+ <=> Acetyl-CoA + CO2 + NADH + H+ (R00209, EC 1.2.1.104). Catalysed by pyruvate dehydrogenase E1 component subunit alpha: acoA; pyruvate dehydrogenase E1 component subunit beta: pdhB; dihydrolipoyl dehydrogenase: lpd_1, lpd_2. Alternatively: 2 Reduced ferredoxin + Acetyl-CoA + CO2 + 2 H+ <=> 2 Oxidized ferredoxin + Pyruvate + CoA (R01196, EC 1.2.7.1, 1.2.7.11). Catalysed by 2-oxoglutarate/2-oxoacid ferredoxin oxidoreductase subunit alpha: korA; 2-oxoglutarate/2-oxoacid ferredoxin oxidoreductase subunit beta: korB; pyruvate-ferredoxin/flavodoxin oxidoreductase: nifJ (Verru16b_00599). Alternatively: Pyruvate + CoA + Oxidized flavodoxin <=> Acetyl-CoA + CO2 + Reduced flavodoxin (R10866, EC 1.2.8.1). Catalysed by pyruvate-ferredoxin/flavodoxin oxidoreductase: nifJ.
4) Enzyme N6-(dihydrolipoyl)lysine <=> Enzyme N6-(lipoyl)lysine. Reaction R07618 (lpd_1, lpd_2), as in step 6 of module M00009.

UDP-L-FucNAc biosynthesis, UDP-GlcNAc => UDP-L-FucNAc (module M00923, complete in this genome):
1) UDP-N-acetyl-alpha-D-glucosamine <=> UDP-2-acetamido-2,6-dideoxy-beta-L-arabino-hexos-4-ulose. UDP-N-acetyl-alpha-D-glucosamine <=> UDP-2-acetamido-2,6-dideoxy-beta-L-arabino-hexos-4-ulose + H2O (R09697, EC 4.2.1.115). Catalysed by UDP-N-acetylglucosamine 4,6-dehydratase: capD (Verru16b_02062).
2) UDP-2-acetamido-2,6-dideoxy-beta-L-arabino-hexos-4-ulose <=> UDP-2-acetamido-2,6-dideoxy-beta-L-lyxo-4-hexulose (R12553, EC 1.1.1.367). Catalysed by UDP-2-acetamido-2,6-beta-L-arabino-hexul-4-ose reductase: Verru16b_02063.
3) UDP-2-acetamido-2,6-dideoxy-beta-L-lyxo-4-hexulose <=> UDP-2-acetamido-2,6-dideoxy-beta-L-talose. UDP-2-acetamido-2,6-dideoxy-beta-L-lyxo-4-hexulose + NADPH + H+ <=> UDP-2-acetamido-2,6-dideoxy-beta-L-talose + NADP+ (R12552, EC 1.1.1.367). Catalysed by UDP-2-acetamido-2,6-beta-L-arabino-hexul-4-ose reductase: Verru16b_02063.
4) UDP-2-acetamido-2,6-dideoxy-beta-L-talose <=> UDP-N-acetyl-beta-L-fucosamine (R10676, EC 5.1.3.28). Catalysed by UDP-N-acetyl-L-fucosamine synthase: wbpI (Verru16b_02064).

UDP-GlcNAc biosynthesis, prokaryotes, Fru-6P => UDP-GlcNAc (module M00909, complete in this genome):
1) D-Fructose 6-phosphate <=> D-Glucosamine 6-phosphate. L-Glutamine + D-Fructose 6-phosphate <=> L-Glutamate + D-Glucosamine 6-phosphate (R00768, EC 2.6.1.16). Catalysed by glutamine---fructose-6-phosphate transaminase (isomerizing): glmS (Verru16b_02659).
2) D-Glucosamine 6-phosphate <=> alpha-D-Glucosamine 1-phosphate. alpha-D-Glucosamine 1-phosphate <=> D-Glucosamine 6-phosphate (R02060, EC 5.4.2.10). Catalysed by phosphoglucosamine mutase: glmM (Verru16b_02495).
3) alpha-D-Glucosamine 1-phosphate <=> N-Acetyl-alpha-D-glucosamine 1-phosphate. Acetyl-CoA + alpha-D-Glucosamine 1-phosphate <=> CoA + N-Acetyl-alpha-D-glucosamine 1-phosphate (R05332, EC 2.3.1.157). Catalysed by bifunctional UDP-N-acetylglucosamine pyrophosphorylase / glucosamine-1-phosphate N-acetyltransferase: glmU (Verru16b_02411).
4) N-Acetyl-alpha-D-glucosamine 1-phosphate <=> UDP-N-acetyl-alpha-D-glucosamine. UTP + N-Acetyl-alpha-D-glucosamine 1-phosphate <=> Diphosphate + UDP-N-acetyl-alpha-D-glucosamine (R00416, EC 2.7.7.23). Catalysed by UDP-N-acetylglucosamine/UDP-N-acetylgalactosamine diphosphorylase: Verru16b_02634; bifunctional UDP-N-acetylglucosamine pyrophosphorylase / glucosamine-1-phosphate N-acetyltransferase: glmU.

Proline biosynthesis, glutamate => proline (module M00015, complete in this genome):
1) L-Glutamate <=> L-Glutamyl 5-phosphate. ATP + L-Glutamate <=> ADP + L-Glutamyl 5-phosphate (R00239, EC 2.7.2.11). Catalysed by glutamate 5-kinase: proB (Verru16b_03464).
2) L-Glutamyl 5-phosphate <=> L-Glutamate 5-semialdehyde. L-Glutamate 5-semialdehyde + Orthophosphate + NADP+ <=> L-Glutamyl 5-phosphate + NADPH + H+ (R03313, EC 1.2.1.41). Catalysed by glutamate-5-semialdehyde dehydrogenase: proA (Verru16b_03465).
3) L-Glutamate 5-semialdehyde <=> (S)-1-Pyrroline-5-carboxylate. L-Glutamate 5-semialdehyde <=> (S)-1-Pyrroline-5-carboxylate + H2O (R03314). Non-enzymatic.
4) (S)-1-Pyrroline-5-carboxylate <=> L-Proline. L-Proline + NADP+ <=> (S)-1-Pyrroline-5-carboxylate + NADPH + H+ (R01251, EC 1.5.1.2). Catalysed by pyrroline-5-carboxylate reductase: proC (Verru16b_02560).

Phosphatidylethanolamine (PE) biosynthesis, PA => PS => PE (module M00093, complete in this genome):
1) Phosphatidate <=> CDP-diacylglycerol. CTP + Phosphatidate <=> Diphosphate + CDP-diacylglycerol (R01799, EC 2.7.7.41). Catalysed by phosphatidate cytidylyltransferase: cdsA (Verru16b_03581).
2) CDP-diacylglycerol <=> Phosphatidylserine. CDP-diacylglycerol + L-Serine <=> CMP + Phosphatidylserine (R01800, EC 2.7.8.8). Catalysed by CDP-diacylglycerol---serine O-phosphatidyltransferase: Verru16b_01150.
3) Phosphatidylserine <=> Phosphatidylethanolamine. Phosphatidylserine <=> Phosphatidylethanolamine + CO2 (R02055, EC 4.1.1.65). Catalysed by phosphatidylserine decarboxylase: psd (Verru16b_01851).

Arginine biosynthesis, ornithine => arginine (module M00844, complete in this genome):
1) Carbamoyl phosphate + L-Ornithine <=> L-Citrulline. Carbamoyl phosphate + L-Ornithine <=> Orthophosphate + L-Citrulline (R01398, EC 2.1.3.3). Catalysed by ornithine carbamoyltransferase: argF (Verru16b_00846).
2) L-Citrulline + L-Aspartate <=> N-(L-Arginino)succinate. ATP + L-Citrulline + L-Aspartate <=> AMP + Diphosphate + N-(L-Arginino)succinate (R01954, EC 6.3.4.5). Catalysed by argininosuccinate synthase: argG (Verru16b_00844).
3) N-(L-Arginino)succinate <=> L-Arginine + Fumarate. N-(L-Arginino)succinate <=> Fumarate + L-Arginine (R01086, EC 4.3.2.1). Catalysed by argininosuccinate lyase: argH1 (Verru16b_02745).

Glycogen biosynthesis, glucose-1P => glycogen/starch (module M00854, complete in this genome):
1) D-Glucose 1-phosphate <=> UDP-glucose. Reaction R00289. No gene is listed for this step.
2) UDP-glucose <=> Amylose. Reaction R00292. No gene is listed for this step.
3) From the substrate of step 1: D-Glucose 1-phosphate <=> ADP-glucose. ATP + D-Glucose 1-phosphate <=> Diphosphate + ADP-glucose (R00948, EC 2.7.7.27). Catalysed by glucose-1-phosphate adenylyltransferase: glgC (Verru16b_02660).
4) ADP-glucose <=> Amylose. ADP-glucose + Amylose <=> ADP + Amylose (R02421, EC 2.4.1.21). Catalysed by starch synthase: glgA_2 (Verru16b_01635), glgA1 (Verru16b_03244).
5) Amylose <=> Starch (R02110, EC 2.4.1.18). Catalysed by 1,4-alpha-glucan branching enzyme: glgB (Verru16b_02789).

Cysteine biosynthesis, serine => cysteine (module M00021, complete in this genome):
1) L-Serine <=> O-Acetyl-L-serine. L-Serine + Acetyl-CoA <=> O-Acetyl-L-serine + CoA (R00586, EC 2.3.1.30). Catalysed by serine O-acetyltransferase: cysE (Verru16b_02728).
2) O-Acetyl-L-serine + Hydrogen sulfide <=> L-Cysteine. O-Acetyl-L-serine + Hydrogen sulfide <=> L-Cysteine + Acetate (R00897, EC 2.5.1.47). Catalysed by cysteine synthase: cysK (Verru16b_00094).

CAM (Crassulacean acid metabolism), light (module M00169, complete in this genome):
1) (S)-Malate <=> Pyruvate + CO2. (S)-Malate + NADP+ <=> Pyruvate + CO2 + NADPH + H+ (R00216, EC 1.1.1.40). Catalysed by malate dehydrogenase (oxaloacetate-decarboxylating)(NADP+): maeA (Verru16b_00506).
2) Pyruvate <=> Phosphoenolpyruvate. ATP + Pyruvate + Orthophosphate <=> AMP + Phosphoenolpyruvate + Diphosphate (R00206, EC 2.7.9.1). Catalysed by pyruvate, orthophosphate dikinase: ppdK (Verru16b_00372).

Glycogen degradation, glycogen => glucose-6P (module M00855, complete in this genome):
1) Starch <=> D-Glucose 1-phosphate. Starch + Orthophosphate <=> Amylose + D-Glucose 1-phosphate (R02111, EC 2.4.1.1). Catalysed by glycogen phosphorylase: malP (Verru16b_02748); 4-alpha-glucanotransferase: malQ_1 (Verru16b_01005), malQ_2 (Verru16b_01109); pullulanase: amyX (Verru16b_02230).
2) D-Glucose 1-phosphate <=> D-Glucose 6-phosphate (R08639, EC 5.4.2.2). Catalysed by phosphoglucomutase: pgcA (Verru16b_02635).

Proline degradation, proline => glutamate (module M00970, complete in this genome):
1) L-Proline <=> (S)-1-Pyrroline-5-carboxylate. L-Proline + Quinone <=> (S)-1-Pyrroline-5-carboxylate + Hydroquinone (R01253, EC 1.5.5.2). Catalysed by RHH-type transcriptional regulator, proline utilization regulon repressor / proline dehydrogenase / delta 1-pyrroline-5-carboxylate dehydrogenase: rocA1 (Verru16b_00865).
2) (S)-1-Pyrroline-5-carboxylate <=> L-Glutamate 5-semialdehyde. L-Glutamate 5-semialdehyde <=> (S)-1-Pyrroline-5-carboxylate + H2O (R03314). Non-enzymatic.
3) L-Glutamate 5-semialdehyde <=> L-Glutamate. L-Glutamate 5-semialdehyde + NADP+ + H2O <=> L-Glutamate + NADPH + H+ (R13148, EC 1.2.1.88). Catalysed by RHH-type transcriptional regulator, proline utilization regulon repressor / proline dehydrogenase / delta 1-pyrroline-5-carboxylate dehydrogenase: rocA1.

GDP-L-Fuc biosynthesis, GDP-Man => GDP-L-Fuc (module M01016, complete in this genome):
1) GDP-mannose <=> GDP-4-dehydro-6-deoxy-D-mannose. GDP-mannose <=> GDP-4-dehydro-6-deoxy-D-mannose + H2O (R00888, EC 4.2.1.47). Catalysed by GDPmannose 4,6-dehydratase: gmd_1 (Verru16b_02273), gmd_2 (Verru16b_02993).
2) GDP-4-dehydro-6-deoxy-D-mannose <=> GDP-L-fucose. GDP-L-fucose + NADP+ <=> GDP-4-dehydro-6-deoxy-D-mannose + NADPH + H+ (R05692, EC 1.1.1.271). Catalysed by GDP-L-fucose synthase: fcl (Verru16b_02274).

UDP-GlcA/GalA biosynthesis, UDP-Glc => UDP-GlcA => UDP-GalA (module M00999, complete in this genome):
1) UDP-glucose <=> UDP-glucuronate. UDP-glucose + H2O + 2 NAD+ <=> UDP-glucuronate + 2 NADH + 2 H+ (R00286, EC 1.1.1.22). Catalysed by UDPglucose 6-dehydrogenase: tuaD (Verru16b_02477).
2) UDP-glucuronate <=> UDP-D-galacturonate (R01385, EC 5.1.3.6). Catalysed by UDP-glucuronate 4-epimerase: strE_3 (Verru16b_02992).

Reductive citrate cycle (Arnon-Buchanan cycle) (module M00173, partly present):
1) Acetyl-CoA <=> Pyruvate. Reaction R01196 (korA, korB, nifJ), as in the alternative to steps 1-3 of module M00307. Alternatively: Reaction R10866 (nifJ), as in the alternative to steps 1-3 of module M00307.
2) Pyruvate <=> Phosphoenolpyruvate. Reaction R00206 (ppdK), as in step 2 of module M00169.
3) Phosphoenolpyruvate <=> Oxaloacetate. Orthophosphate + Oxaloacetate <=> H2O + Phosphoenolpyruvate + CO2 (R00345, EC 4.1.1.31). Catalysed by phosphoenolpyruvate carboxylase: ppc (Verru16b_02675).
- Alternative to steps 2-3: Pyruvate <=> Oxaloacetate. ATP + Pyruvate + HCO3- <=> ADP + Orthophosphate + Oxaloacetate (R00344, EC 6.4.1.1). Catalysed by pyruvate carboxylase: cfiB_2 (Verru16b_03309); pyruvate carboxylase subunit B: Verru16b_01931.
4) Oxaloacetate <=> (S)-Malate. Reaction R00342 (mdh), as in step 10 of module M00009.
5) (S)-Malate <=> Fumarate. Reaction R01082 (fumA), as in step 9 of module M00009.
6) Fumarate <=> Succinate. Reaction R02164 (frdA, frdB, Verru16b_00816), as in step 8 of module M00009.
7) Succinate <=> Succinyl-CoA. Reaction R00405 (sucD, sucC), as in step 7 of module M00009.
8) Succinyl-CoA <=> 2-Oxoglutarate. Reaction R01197 (korA, korB), as in the alternative to steps 4-5 of module M00009.
9) 2-Oxoglutarate <=> Isocitrate. Reaction R00267 (icd2), as in step 3 of module M00009.
10) Isocitrate <=> cis-Aconitate. Reaction R01900 (acn), as in step 2 of module M00009.
11) cis-Aconitate <=> Citrate. Reaction R01325 (acn), as in step 2 of module M00009.
12) Citrate <=> (3S)-Citryl-CoA. Reaction R01322. No gene is listed for this step.
13) (3S)-Citryl-CoA <=> Oxaloacetate + Acetyl-CoA. Reaction R00354. No gene is listed for this step.

Heme biosynthesis, plants and bacteria, glutamate => heme (module M00121, partly present):
1) L-Glutamate <=> L-Glutamyl-tRNA(Glu). tRNA(Glu) + L-Glutamate + ATP <=> L-Glutamyl-tRNA(Glu) + Diphosphate + AMP (R05578, EC 6.1.1.24). Catalysed by nondiscriminating glutamyl-tRNA synthetase: gltX1 (Verru16b_02696).
2) L-Glutamyl-tRNA(Glu) <=> (S)-4-Amino-5-oxopentanoate. L-Glutamyl-tRNA(Glu) + NADPH + H+ <=> (S)-4-Amino-5-oxopentanoate + tRNA(Glu) + NADP+ (R04109, EC 1.2.1.70). Catalysed by glutamyl-tRNA reductase: hemA (Verru16b_00060).
3) (S)-4-Amino-5-oxopentanoate <=> 5-Aminolevulinate. 5-Aminolevulinate <=> (S)-4-Amino-5-oxopentanoate (R02272, EC 5.4.3.8). Catalysed by glutamate-1-semialdehyde 2,1-aminomutase: hemL (Verru16b_02903).
4) 5-Aminolevulinate <=> Porphobilinogen. 2 5-Aminolevulinate <=> Porphobilinogen + 2 H2O (R00036, EC 4.2.1.24). Catalysed by porphobilinogen synthase: hemB (Verru16b_02722).
5) Porphobilinogen <=> Hydroxymethylbilane. 4 Porphobilinogen + H2O <=> Hydroxymethylbilane + 4 Ammonia (R00084, EC 2.5.1.61). Catalysed by hydroxymethylbilane synthase: hemC (Verru16b_03096).
6) Hydroxymethylbilane <=> Uroporphyrinogen III. Hydroxymethylbilane <=> Uroporphyrinogen III + H2O (R03165, EC 4.2.1.75). Catalysed by uroporphyrinogen-III synthase: hemD (Verru16b_03095).
7) Uroporphyrinogen III <=> Coproporphyrinogen III. Uroporphyrinogen III <=> Coproporphyrinogen III + 4 CO2 (R03197, EC 4.1.1.37). Catalysed by uroporphyrinogen decarboxylase: hemE_2 (Verru16b_02961).
8) Coproporphyrinogen III <=> Protoporphyrinogen IX. Coproporphyrinogen III + Oxygen <=> Protoporphyrinogen IX + 2 CO2 + 2 H2O (R03220, EC 1.3.3.3). Catalysed by coproporphyrinogen III oxidase: hemF (Verru16b_02960). Alternatively: Coproporphyrinogen III + 2 S-Adenosyl-L-methionine <=> Protoporphyrinogen IX + 2 CO2 + 2 L-Methionine + 2 5'-Deoxyadenosine (R06895, EC 1.3.98.3). Catalysed by oxygen-independent coproporphyrinogen III oxidase: hemN_1 (Verru16b_01698).
9) Protoporphyrinogen IX <=> Protoporphyrin. Protoporphyrinogen IX + 3 Oxygen <=> Protoporphyrin + 3 Hydrogen peroxide (R03222, EC 1.3.3.4). Catalysed by protoporphyrinogen/coproporphyrinogen III oxidase: hemY (Verru16b_02962).
10) Protoporphyrin <=> Heme. Protoporphyrin + Fe2+ <=> Heme + 2 H+ (R00310, EC 4.98.1.1). Catalysed by protoporphyrin/coproporphyrin ferrochelatase: hemH (Verru16b_02498).

KDO2-lipid A biosynthesis, Raetz pathway, LpxL-LpxM type (module M00060, partly present):
1) UDP-N-acetyl-alpha-D-glucosamine <=> UDP-3-O-(3-hydroxytetradecanoyl)-N-acetylglucosamine. (3R)-3-Hydroxytetradecanoyl-[acyl-carrier protein] + UDP-N-acetyl-alpha-D-glucosamine <=> Acyl-carrier protein + UDP-3-O-(3-hydroxytetradecanoyl)-N-acetylglucosamine (R04567, EC 2.3.1.129). Catalysed by UDP-N-acetylglucosamine acyltransferase: lpxA_2 (Verru16b_03541).
2) UDP-3-O-(3-hydroxytetradecanoyl)-N-acetylglucosamine <=> UDP-3-O-(3-hydroxytetradecanoyl)-D-glucosamine. UDP-3-O-(3-hydroxytetradecanoyl)-N-acetylglucosamine + H2O <=> UDP-3-O-(3-hydroxytetradecanoyl)-D-glucosamine + Acetate (R04587, EC 3.5.1.108). Catalysed by UDP-3-O-[3-hydroxymyristoyl] N-acetylglucosamine deacetylase / 3-hydroxyacyl-[acyl-carrier-protein] dehydratase: lpxC.
3) UDP-3-O-(3-hydroxytetradecanoyl)-D-glucosamine <=> UDP-2,3-bis(3-hydroxytetradecanoyl)glucosamine. UDP-3-O-(3-hydroxytetradecanoyl)-D-glucosamine + (3R)-3-Hydroxytetradecanoyl-[acyl-carrier protein] <=> UDP-2,3-bis(3-hydroxytetradecanoyl)glucosamine + Acyl-carrier protein (R04550, EC 2.3.1.191). Catalysed by UDP-3-O-[3-hydroxymyristoyl] glucosamine N-acyltransferase: lpxD (Verru16b_03484).
4) UDP-2,3-bis(3-hydroxytetradecanoyl)glucosamine <=> Lipid X. UDP-2,3-bis(3-hydroxytetradecanoyl)glucosamine + H2O <=> UMP + Lipid X (R04549, EC 3.6.1.54). Catalysed by UDP-2,3-diacylglucosamine hydrolase: Verru16b_03406.
5) UDP-2,3-bis(3-hydroxytetradecanoyl)glucosamine + Lipid X <=> Lipid A disaccharide. UDP-2,3-bis(3-hydroxytetradecanoyl)glucosamine + Lipid X <=> UDP + Lipid A disaccharide (R04606, EC 2.4.1.182). Catalysed by lipid-A-disaccharide synthase: lpxB (Verru16b_00063).
6) Lipid A disaccharide <=> 2,3,2'3'-Tetrakis(3-hydroxytetradecanoyl)-D-glucosaminyl-1,6-beta-D-glucosamine 1,4'-bisphosphate. ATP + Lipid A disaccharide <=> ADP + 2,3,2'3'-Tetrakis(3-hydroxytetradecanoyl)-D-glucosaminyl-1,6-beta-D-glucosamine 1,4'-bisphosphate (R04657, EC 2.7.1.130). Catalysed by tetraacyldisaccharide 4'-kinase: lpxK (Verru16b_02866).
7) 2,3,2'3'-Tetrakis(3-hydroxytetradecanoyl)-D-glucosaminyl-1,6-beta-D-glucosamine 1,4'-bisphosphate <=> 3-Deoxy-D-manno-octulosonyl-lipid IV(A). 2,3,2'3'-Tetrakis(3-hydroxytetradecanoyl)-D-glucosaminyl-1,6-beta-D-glucosamine 1,4'-bisphosphate + CMP-3-deoxy-D-manno-octulosonate <=> 3-Deoxy-D-manno-octulosonyl-lipid IV(A) + CMP (R04658, EC 2.4.99.12). Catalysed by 3-deoxy-D-manno-octulosonic-acid transferase: waaA (Verru16b_02297).
8) 3-Deoxy-D-manno-octulosonyl-lipid IV(A) <=> KDO2-lipid IVA. 3-Deoxy-D-manno-octulosonyl-lipid IV(A) + CMP-3-deoxy-D-manno-octulosonate <=> KDO2-lipid IVA + CMP (R05074, EC 2.4.99.13). Catalysed by 3-deoxy-D-manno-octulosonic-acid transferase: waaA.
9) KDO2-lipid IVA <=> Lauroyl-KDO2-lipid IV(A). Dodecanoyl-[acyl-carrier protein] + KDO2-lipid IVA <=> Lauroyl-KDO2-lipid IV(A) + Acyl-carrier protein (R05146, EC 2.3.1.241). Catalysed by Kdo2-lipid IVA lauroyltransferase/acyltransferase: htrB (Verru16b_02470).
10) Lauroyl-KDO2-lipid IV(A) <=> KDO2-lipid A. Reaction R05075. No gene is listed for this step.

Lysine biosynthesis, succinyl-DAP pathway, aspartate => lysine (module M00016, partly present):
1) L-Aspartate <=> 4-Phospho-L-aspartate. Reaction R00480 (ask, thrA), as in step 1 of module M00017.
2) 4-Phospho-L-aspartate <=> L-Aspartate 4-semialdehyde. Reaction R02291 (asd), as in step 2 of module M00017.
3) L-Aspartate 4-semialdehyde <=> (2S,4S)-4-Hydroxy-2,3,4,5-tetrahydrodipicolinate. Reaction R10147 (dapA), as in step 3 of module M00527.
4) (2S,4S)-4-Hydroxy-2,3,4,5-tetrahydrodipicolinate <=> 2,3,4,5-Tetrahydrodipicolinate. Reaction R04198 (dapB), as in step 4 of module M00527. Alternatively: Reaction R04199 (dapB), as in step 4 of module M00527.
5) 2,3,4,5-Tetrahydrodipicolinate <=> N-Succinyl-2-L-amino-6-oxoheptanedioate. Reaction R04365. No gene is listed for this step.
